Eubacterium siraeum DSM 15702 (cgj-tang/MAMBO_MCMC_run): Methionine Metabolism
Organism: [Eubacterium] siraeum DSM 15702
4 reactions and 9 genes.
The model file names no subsystems; reactions are grouped by the subsystem or pathway that their identifiers have in BiGG, VMH, KEGG or MetaCyc, so a group may be only a fragment of its pathway.

1. O-acetylhomoserine (thiol)-lyase, EC 2.5.1.49
   O-Acetyl-L-homoserine + Hydrogen sulfide → acetate + H+ + L-homocysteine  (cytosol)
   Genes: 428128.7.peg.1634 or 428128.7.peg.165 or 428128.7.peg.2111

2. homoserine O-succinyltransferase, EC 2.3.1.46
   L-homoserine + Succinyl-CoA → CoA + O-Succinyl-L-homoserine  (cytosol)
   Genes: 0000000.0.peg.1687

3. O-succinylhomoserine lyase (H2S), irreversible, EC 4.2.99.9
   Hydrogen sulfide + O-Succinyl-L-homoserine → H+ + L-homocysteine + Succinate  (cytosol)
   Genes: 0000000.0.peg.1634 or 0000000.0.peg.165 or 0000000.0.peg.2111

4. methionine adenosyltransferase, EC 1.1.1.40
   ATP + H2O + L-methionine → S-Adenosyl-L-methionine + phosphate + Diphosphate  (cytosol)
   Genes: 0000000.0.peg.1070 or 0000000.0.peg.577